One subsystem of Path2Models BMID000000141699, a genome-scale metabolic model of Nocardia farcinica (strain IFM 10152): 28 reactions and 30 genes.
The model assigns no subsystems; reactions are grouped by the KEGG pathway of their KEGG reaction, so a group may be only a fragment of its pathway. Arrows are two-way because the pipeline did not curate directions.

1. 5-phosphoribosylamine:diphosphate phospho-alpha-D-ribosyltransferase (glutamate-amidating), EC 2.4.2.14
   H2O + L-glutamine zwitterion + 5-phosphoribosyl diphosphate <=> diphosphate(3-) + 5-phosphonato-D-ribosylaminium(1-) + L-glutamate  (intracellular)
   Genes: purF

2. hydrogen-carbonate:L-glutamine amido-ligase (ADP-forming, carbamate-phosphorylating), EC 6.3.5.5
   H2O + 2 ATP + L-glutamine zwitterion + bicarbonate <=> 2 H(+) + carbamoyl phosphate(2-) + 2 ADP + L-glutamate + phosphate  (intracellular)
   Genes: carB or carA

3. carbamoyl-phosphate:L-aspartate carbamoyltransferase, EC 2.1.3.2
   H(+) + N-carbamoyl-L-aspartate(2-) + phosphate <=> carbamoyl phosphate(2-) + L-aspartate(1-)  (intracellular)
   Genes: NFA_RS18085

4. IMP:L-aspartate ligase (GDP-forming), EC 6.3.4.4
   H(+) + IMP(2-) + L-aspartate(1-) + GTP <=> 2 H(+) + GDP(2-) + N(6)-(1,2-dicarboxylatoethyl)-AMP(4-) + phosphate  (intracellular)
   Genes: NFA_RS26670

5. N6-(1,2-dicarboxyethyl)AMP AMP-lyase (fumarate-forming), EC 4.3.2.2
   AMP + fumarate(2-) <=> N(6)-(1,2-dicarboxylatoethyl)-AMP(4-)  (intracellular)
   Genes: purB

6. L-aspartate:L-glutamine amido-ligase (AMP-forming), EC 6.3.5.4
   H2O + ATP + L-glutamine zwitterion + L-aspartate(1-) <=> H(+) + diphosphate(3-) + AMP + L-asparagine zwitterion + L-glutamate  (intracellular)
   Genes: asnB or NFA_RS14495 or gltB or NFA_RS00490

7. L-aspartate:ammonia ligase (AMP-forming), EC 6.3.1.1, 6.3.5.4
   H(+) + diphosphate(3-) + AMP + L-asparagine zwitterion <=> NH4(+) + ATP + L-aspartate(1-)  (intracellular)
   Genes: asnB or NFA_RS14495

8. L-Aspartic acid:oxygen oxidoreductase (deaminating), EC 1.4.3.15, 1.4.3.16, 1.4.3.2
   H2O + dioxygen + L-aspartate(1-) <=> NH4(+) + hydrogen peroxide + oxaloacetate  (intracellular)
   Genes: NFA_RS09270

9. L-Alanine:NAD+ oxidoreductase (deaminating), EC 1.4.1.1
   H2O + L-alanine zwitterion + NAD(+) <=> H(+) + NADH(2-) + NH4(+) + pyruvate  (intracellular)
   Genes: ald or NFA_RS26935

10. Succinate-semialdehyde:NAD+ oxidoreductase, EC 1.2.1.16, 1.2.1.24
   2 H(+) + NADH(2-) + succinate(2-) <=> 4-oxobutanoate + H2O + NAD(+)  (intracellular)
   Genes: NFA_RS13420 or NFA_RS13870 or NFA_RS17155 or NFA_RS22370 or NFA_RS23130 or NFA_RS24785

11. L-glutamate:NAD+ oxidoreductase (transaminating), EC 1.4.1.14
   H(+) + NADH(2-) + 2-oxoglutarate + L-glutamine zwitterion <=> NAD(+) + 2 L-glutamate  (intracellular)
   Genes: gltB or NFA_RS00490 or NFA_RS06210 or NFA_RS06620 or gdhA or asnB or NFA_RS14495

12. L-Alanine:2-oxoglutarate aminotransferase, EC 2.6.1.2
   pyruvate + L-glutamate <=> 2-oxoglutarate + L-alanine zwitterion  (intracellular)
   Genes: NFA_RS26935 or ald

13. L-Glutamate:NADP+ oxidoreductase (transaminating), EC 1.4.1.13
   H(+) + 2-oxoglutarate + L-glutamine zwitterion + NADPH <=> NADP(+) + 2 L-glutamate  (intracellular)
   Genes: gltB or NFA_RS00490 or NFA_RS06210 or NFA_RS06620 or gdhA or asnB or NFA_RS14495

14. L-glutamate:NAD+ oxidoreductase (deaminating), EC 1.4.1.2, 1.4.1.3, 1.4.1.4
   H2O + NAD(+) + L-glutamate <=> H(+) + NADH(2-) + NH4(+) + 2-oxoglutarate  (intracellular)
   Genes: NFA_RS06210 or NFA_RS06620 or gdhA or gltB or NFA_RS00490

15. L-Glutamate:NADP+ oxidoreductase (deaminating), EC 1.4.1.13, 1.4.1.2, 1.4.1.3, 1.4.1.4
   H2O + NADP(+) + L-glutamate <=> H(+) + NH4(+) + 2-oxoglutarate + NADPH  (intracellular)
   Genes: gdhA or NFA_RS06210 or NFA_RS06620 or gltB or NFA_RS00490

16. L-Aspartate:2-oxoglutarate aminotransferase, EC 2.6.1.1
   oxaloacetate + L-glutamate <=> 2-oxoglutarate + L-aspartate(1-)  (intracellular)
   Genes: NFA_RS26935

17. L-Citrulline:L-aspartate ligase (AMP-forming), EC 6.3.4.5
   H(+) + diphosphate(3-) + AMP + (N(omega)-L-arginino)succinate(1-) <=> L-citrulline zwitterion + ATP + L-aspartate(1-)  (intracellular)
   Genes: NFA_RS09875

18. L-Asparagine amidohydrolase, EC 3.5.1.1, 3.5.1.38, 3.5.5.4
   NH4(+) + L-aspartate(1-) <=> L-asparagine zwitterion + H2O  (intracellular)
   Genes: asnB or NFA_RS14495

19. L-alanine:oxaloacetate aminotransferase, EC 2.6.1.12
   pyruvate + L-aspartate(1-) <=> L-alanine zwitterion + oxaloacetate  (intracellular)
   Genes: ald or NFA_RS26935

20. L-Alanine:glyoxylate aminotransferase, EC 2.6.1.44
   pyruvate + glycine <=> L-alanine zwitterion + glyoxylate  (intracellular)
   Genes: ald or NFA_RS26935

21. L-Glutamate:ammonia ligase (ADP-forming), EC 6.3.1.2
   H(+) + L-glutamine zwitterion + ADP + phosphate <=> NH4(+) + ATP + L-glutamate  (intracellular)
   Genes: glnA or glnA or glnT

22. L-glutamate 1-carboxy-lyase (4-aminobutanoate-forming), EC 4.1.1.15, 4.1.1.19
   H(+) + L-glutamate <=> CO(2) + 4-aminobutanoate  (intracellular)
   Genes: NFA_RS17675

23. (S)-1-pyrroline-5-carboxylate:NAD+ oxidoreductase, EC 1.5.1.-, 1.5.1.12
   2 H2O + (S)-1-pyrroline-5-carboxylate + NAD(+) <=> H(+) + NADH(2-) + L-glutamate  (intracellular)
   Genes: pruA

24. (S)-1-pyrroline-5-carboxylate:NADP+ oxidoreductase, EC 1.5.1.12
   2 H2O + (S)-1-pyrroline-5-carboxylate + NADP(+) <=> H(+) + NADPH + L-glutamate  (intracellular)
   Genes: pruA

25. L-glutamine:D-fructose-6-phosphate isomerase (deaminating), EC 2.6.1.16
   L-glutamine zwitterion + beta-D-fructofuranose 6-phosphate(2-) <=> 2-ammonio-2-deoxy-D-glucopyranose 6-phosphate(1-) + L-glutamate  (intracellular)
   Genes: glmS or NFA_RS22105

26. L-Glutamine amidohydrolase, EC 1.4.1.13, 1.4.7.1, 3.5.1.2, 3.5.1.38, 4.3.3.6, 6.3.5.4, 6.3.5.5
   H2O + L-glutamine zwitterion <=> NH4(+) + L-glutamate  (intracellular)
   Genes: glnA or glnA or glnT

27. Succinate-semialdehyde:NADP+ oxidoreductase, EC 1.2.1.16, 1.2.1.79
   2 H(+) + succinate(2-) + NADPH <=> 4-oxobutanoate + H2O + NADP(+)  (intracellular)
   Genes: NFA_RS13420 or NFA_RS13870 or NFA_RS17155 or NFA_RS22370 or NFA_RS23130 or NFA_RS24785

28. 2-(Nomega-L-arginino)succinate arginine-lyase (fumarate-forming), EC 4.3.2.1
   L-argininium(1+) + fumarate(2-) <=> (N(omega)-L-arginino)succinate(1-)  (intracellular)
   Genes: argH

Subsystem: Alanine, aspartate and glutamate metabolism